# Glutathione metabolism - Formosa sp. Hel3_A1_48
KEGG pathway foh00480
Organism: Formosa sp. Hel3_A1_48 (Prokaryotes > Bacteria > Bacteroidota > Formosa)
Genes are placed on KEGG's reference pathway by orthology. The organism may not use every step.
Class: Metabolism > Metabolism of other amino acids

Reactions
Glutathione => Glutathione disulfide. Hydrogen peroxide + 2 Glutathione <=> Glutathione disulfide + 2 H2O (R00274, EC 1.11.1.9). Catalysed by glutathione peroxidase: FORMA_17680.
Cys-Gly => Glycine + L-Cysteine. Cys-Gly + H2O <=> L-Cysteine + Glycine (R00899, EC 3.4.13.-). Catalysed by dipeptidase D: FORMA_01210.
R-S-Cysteinylglycine => S-Substituted L-cysteine + Glycine. R-S-Cysteinylglycine + H2O <=> S-Substituted L-cysteine + Glycine (R04951, EC 3.4.13.-). Catalysed by dipeptidase D: FORMA_01210.
NADP+ => NADPH. Isocitrate + NADP+ <=> 2-Oxoglutarate + CO2 + NADPH + H+ (R00267, EC 1.1.1.42). Catalysed by isocitrate dehydrogenase: FORMA_03250.
